bin26.mdl (vicru93/Community-scale-metabolic-modelling-in-AD): biotin biosynthesis I
Organism: an organism or community that the file does not name
4 reactions and 3 genes.
The model file names no subsystems; reactions are grouped by the subsystem or pathway that their identifiers have in BiGG, VMH, KEGG or MetaCyc, so a group may be only a fragment of its pathway.

- 3-hydroxypimeloyl-ACP-methyl-esters => H2O + Enoylpimeloyl-ACP-methyl-esters in the cytosol. RXN-11481 (EC 4.2.1.59), encoded by bin26.fa_assembly.RAST.CDS.217_mRNA and bin26.fa_assembly.RAST.CDS.217. MetaNetX MNXR102206.
- NADPH + H+ + Enoylpimeloyl-ACP-methyl-esters <=> NADP + O-[S-(6-methoxycarbonylhexanoyl)pantetheine-4'-phosphoryl]-L-serine(1-) residue in the cytosol. RXN-11482 (EC 1.3.1.10), encoded by bin26.fa_assembly.RAST.CDS.203.
- 3-Hydroxyglutaryl-ACP-methyl-ester => H2O + Enoylglutaryl-ACP-methyl-esters in the cytosol. RXN-11477 (EC 4.2.1.59), encoded by bin26.fa_assembly.RAST.CDS.217_mRNA and bin26.fa_assembly.RAST.CDS.217. MetaNetX MNXR102159.
- NADPH + H+ + Enoylglutaryl-ACP-methyl-esters <=> NADP + Glutaryl-ACP-methyl-esters in the cytosol. RXN-11478 (EC 1.3.1.10), encoded by bin26.fa_assembly.RAST.CDS.203.

Genes: bin26.fa_assembly.RAST.CDS.217_mRNA, bin26.fa_assembly.RAST.CDS.217, bin26.fa_assembly.RAST.CDS.203